SRR9222073.asm1 (Gibbons-Lab/2021_microbiome_course_data): Glycolysis / Gluconeogenesis
Organism: an organism or community that the file does not name
30 reactions and 44 genes.
The model file names no subsystems; reactions are grouped by the subsystem or pathway that their identifiers have in BiGG, VMH, KEGG or MetaCyc, so a group may be only a fragment of its pathway.

reaction | equation | compartment | EC | gene rule | PMID
6-phospho-beta-glucosidase | H2O + Salicin 6-phosphate <-> 2-(Hydroxymethyl)phenol + D-Glucose 6-phosphate | cytosol | 3.2.1.86 | k79_23_7 | -
Glucose-6-phosphate phosphatase | D-Glucose 6-phosphate + H2O -> D-Glucose + Phosphate | cytosol | 3.1.3.58, 3.1.3.9 | k79_12_8 or k79_42_31 or k79_80_78 | -
Aldose 1-epimerase (glucose) | D-Glucose (glc__bD_c) <-> D-Glucose (glc__D_c) | cytosol | - | k79_56_52 | -
GalMr_2 | Alpha D-glucose <-> D-Glucose | cytosol | - | k79_2_8 | -
Hexokinase (D-glucose:ATP) | ATP + D-Glucose -> ADP + D-Glucose 6-phosphate + H+ | cytosol | 2.7.1.1, 2.7.1.2 | k79_26_95 or k79_42_31 or k79_95_13 or k79_97_24 | -
Glucose-6-phosphate isomerase | D-Glucose 6-phosphate <-> D-Fructose 6-phosphate | cytosol | 5.3.1.9 | k79_16_21 | -
Glucose 6 phosphate isomerase | Beta D glucose 6 phosphate <-> D-Fructose 6-phosphate | cytosol | 5.3.1.9 | k79_16_21 | -
Phosphofructokinase | ATP + D-Fructose 6-phosphate -> ADP + D-Fructose 1,6-bisphosphate + H+ | cytosol | 2.7.1.11 | k79_104_47 or k79_97_84 | -
Fructose-bisphosphate aldolase | D-Fructose 1,6-bisphosphate <-> Dihydroxyacetone phosphate + Glyceraldehyde 3-phosphate | cytosol | 4.1.2.13 | k79_26_13 or k79_94_23 | -
Triose-phosphate isomerase | Dihydroxyacetone phosphate <-> Glyceraldehyde 3-phosphate | cytosol | 5.3.1.1 | k79_124_87 or k79_124_88 or k79_129_45 | -
Glyceraldehyde-3-phosphate dehydrogenase | Glyceraldehyde 3-phosphate + Nicotinamide adenine dinucleotide + Phosphate <-> 3-Phospho-D-glyceroyl phosphate + H+ + Nicotinamide adenine dinucleotide - reduced | cytosol | 1.2.1.12, 1.2.1.59 | k79_124_85 | -
Glyceraldehyde-3-phosphate dehydrogenase (NAD(P)+) (phosphorylating) | 3-Phospho-D-glyceroyl phosphate + H+ + Nicotinamide adenine dinucleotide phosphate - reduced -> Glyceraldehyde 3-phosphate + Nicotinamide adenine dinucleotide phosphate + Phosphate | cytosol | 1.2.1.13, 1.2.1.59 | k79_124_85 | -
Phosphoglycerate kinase | 3-Phospho-D-glycerate + ATP <-> 3-Phospho-D-glyceroyl phosphate + ADP | cytosol | 2.7.2.3 | k79_124_87 | -
Fructose-bisphosphatase | D-Fructose 1,6-bisphosphate + H2O -> D-Fructose 6-phosphate + Phosphate | cytosol | 3.1.3.11 | k79_124_2 or k79_34_30 or k79_85_37 | -
Glucose-6-phosphateisomerase,glycosome | Alpha-D-glucose 6 phosphate <-> D-Fructose 6-phosphate | cytosol | - | k79_16_21 | -
Alcohol dehydrogenase (ethanol, NADP) | Ethanol + Nicotinamide adenine dinucleotide phosphate <-> Acetaldehyde + H+ + Nicotinamide adenine dinucleotide phosphate - reduced | cytosol | 1.1.1.1, 1.1.1.184, 1.1.1.2, 1.1.1.21, 1.1.1.71 | k79_23_10 or k79_33_20 | -
Enolase | D-Glycerate 2-phosphate <-> H2O + Phosphoenolpyruvate | cytosol | 4.2.1.11 | k79_119_27 | -
Pyruvate kinase | ADP + H+ + Phosphoenolpyruvate -> ATP + Pyruvate | cytosol | 2.7.1.40 | k79_124_227 or k79_97_83 | -
L-lactate dehydrogenase | L-Lactate + Nicotinamide adenine dinucleotide <-> H+ + Nicotinamide adenine dinucleotide - reduced + Pyruvate | cytosol | 1.1.1.27 | k79_23_39 or k79_23_79 or k79_26_94 | -
Pyruvate dehydrogenase | Coenzyme A + Nicotinamide adenine dinucleotide + Pyruvate -> Acetyl-CoA + CO2 + Nicotinamide adenine dinucleotide - reduced | cytosol | 1.2.1.51, 1.2.4.1, 1.8.1.4, 2.3.1.12 | k79_124_173 or k79_56_43 | -
Pyruvate-ferredoxin oxidoreductase | Coenzyme A + 2 Oxidized ferredoxin + Pyruvate -> Acetyl-CoA + CO2 + 2 Reduced ferredoxin + H+ | cytosol | 1.2.7.1, 1.2.7.11 | k79_87_97 | -
Phosphoenolpyruvate synthase | ATP + H2O + Pyruvate -> AMP + 2 H+ + Phosphoenolpyruvate + Phosphate | cytosol | 2.7.9.2 | k79_97_73 | -
Glucose-1-phosphatase | D-Glucose 1-phosphate + H2O -> D-Glucose + Phosphate | cytosol | 3.1.3.10 | k79_85_37 | -
Glucose-1-phosphatase | D-Glucose 1-phosphate + H2O -> D-Glucose + Phosphate | periplasm | 3.1.3.10 | k79_107_72 | -
Glucose-1-phosphate adenylyltransferase | ATP + D-Glucose 1-phosphate + H+ -> ADPglucose + Diphosphate | cytosol | 2.7.7.27 | k79_56_18 or k79_56_19 or k79_65_14 or k79_87_96 | -
Glucokinase/hexokinase (glc-A) | ATP + Alpha D-glucose -> ADP + Alpha-D-glucose 6 phosphate + H+ | cytosol | - | k79_42_31 or k79_97_24 | -
Phosphoglucomutase | D-Glucose 1-phosphate <-> Alpha-D-glucose 6 phosphate | cytosol | 5.4.2.2, 5.4.2.5 | k79_2_9 | -
Phosphoglycerate mutase | D-Glycerate 2-phosphate <-> 3-Phospho-D-glycerate | cytosol | 5.4.2.1, 5.4.2.11, 5.4.2.12 | k79_119_26 or k79_48_2 | -
1,4-alpha-glucan branching enzyme (glycogen -> bglycogen) | Glycogen C6H10O5 -> Branching glycogen | cytosol | 2.4.1.18 | k79_56_20 or k79_87_115 | -
Glycogen debranching enzyme (bglycogen -> glycogen) | Branching glycogen -> Glycogen C6H10O5 | cytosol | 2.4.1.18 | k79_48_64 or k79_87_115 | -